# Cardiolipin Biosynthesis CL(22:5(4Z,7Z,10Z,13Z,16Z)/22:5(7Z,10Z,13Z,16Z,19Z)/18:1(9Z)/18:2(9Z,12Z)) (SMP0342059)

Organism: Mus musculus
Category: Metabolite Pathway / Metabolic

## Description
Cardiolipin (CL) is an important component of the inner mitochondrial membrane where it constitutes about 20% of the total lipid composition. It is essential for the optimal function of numerous enzymes that are involved in mitochondrial energy metabolism (Wikipedia). Cardiolipin biosynthesis occurs mainly in the mitochondria, but there also exists an alternative synthesis route for CDP-diacylglycerol that takes place in the endoplasmic reticulum. This second route may supplement this pathway. All membrane-localized enzymes are coloured dark green in the image. First, dihydroxyacetone phosphate (or glycerone phosphate) from glycolysis is used by the cytosolic enzyme glycerol-3-phosphate dehydrogenase [NAD(+)] to synthesize sn-glycerol 3-phosphate. Second, the mitochondrial outer membrane enzyme glycerol-3-phosphate acyltransferase esterifies an acyl-group to the sn-1 position of sn-glycerol 3-phosphate to form 1-acyl-sn-glycerol 3-phosphate (lysophosphatidic acid or LPA). Third, the enzyme 1-acyl-sn-glycerol-3-phosphate acyltransferase converts LPA into phosphatidic acid (PA or 1,2-diacyl-sn-glycerol 3-phosphate) by esterifying an acyl-group to the sn-2 position of the glycerol backbone. PA is then transferred to the inner mitochondrial membrane to continue cardiolipin synthesis. Fourth, magnesium-dependent phosphatidate cytidylyltransferase catalyzes the conversion of PA into CDP-diacylglycerol. Fifth, CDP-diacylglycerol--glycerol-3-phosphate 3-phosphatidyltransferase synthesizes phosphatidylglycerophosphate (PGP). Sixth, phosphatidylglycerophosphatase and protein-tyrosine phosphatase dephosphorylates PGP to form phosphatidylglycerol (PG). Last, cardiolipin synthase catalyzes the synthesis of cardiolipin by transferring a phosphatidyl group from a second CDP-diacylglycerol to PG. It requires a divalent metal cation cofactor.

## References
PMID 3027100, PMID 3755721, PMID 3015943, PMID 1721057, PMID 16682971, PMID 16141072